HOT1A3_2OrMore_gapfill_model_SEED_model (wosnat/HOT1A3-model): Chlorocyclohexane and chlorobenzene degradation
Organism: an organism or community that the file does not name
10 reactions and 4 genes.
The model file names no subsystems; reactions are grouped by the subsystem or pathway that their identifiers have in BiGG, VMH, KEGG or MetaCyc, so a group may be only a fragment of its pathway.

- H2O + Protoanemonin ⇌ H+ + cis-Acetylacrylate in the cytosol_0. Protoanemonin lactonohydrolase (EC 3.1.1.45), encoded by ACZ81_RS14190.
- H2O + 2,5-Dichloro-carboxymethylenebut-2-en-4-olide ⇌ H+ + 2,5-Dichloro-4-oxohex-2-enedioate in the cytosol_0. 4-carboxymethylenebut-2-en-4-olide lactonohydrolase (EC 3.1.1.45), encoded by ACZ81_RS14190.
- H2O + 4-Carboxymethylenebut-2-en-4-olide ⇌ H+ + Maleylacetate in the cytosol_0. 4-Carboxymethylenebut-2-en-4-olide lactonohydrolase (EC 3.1.1.45), encoded by ACZ81_RS14190.
- H2O + trans-4-Carboxymethylenebut-2-en-4-olide ⇌ H+ + Maleylacetate in the cytosol_0. 4-carboxymethylenebut-2-en-4-olide lactonohydrolase (EC 3.1.1.45), encoded by ACZ81_RS14190.
- H2O + cis-2-Chlorodienelactone ⇌ H+ + 2-Chloromaleylacetate in the cytosol_0. rxn03801 (EC 3.1.1.45), encoded by ACZ81_RS14190.
- H2O + beta-BHC ⇌ H+ + Cl- + beta-2,3,4,5,6-Pentachlorocyclohexanol in the cytosol_0. beta-hexachlorocyclohexane halidohydrolase (EC 3.8.1.5), encoded by ACZ81_RS08645.
- H2O + beta-2,3,4,5,6-Pentachlorocyclohexanol ⇌ H+ + Cl- + beta-2,3,5,6-Tetrachloro-1,4-cyclohexanediol in the cytosol_0. beta-2,3,4,5,6-Pentachlorocyclohexanol halidohydrolase (EC 3.8.1.5), encoded by ACZ81_RS08645.
- H2O + 2,4,5-Trichloro-2,5-cyclohexadiene-1-ol ⇌ H+ + Cl- + 2,5-Dichloro-2,5-cyclohexadiene-1,4-diol in the cytosol_0. rxn03671 (EC 3.8.1.5), encoded by ACZ81_RS08645.
- H2O + 1,3,4,6-Tetrachloro-1,4-cyclohexadiene ⇌ H+ + Cl- + 2,4,5-Trichloro-2,5-cyclohexadiene-1-ol in the cytosol_0. 1,3,4,6-Tetrachloro-1,4-cyclohexadiene chlorohydrolase (EC 3.8.1.5), encoded by ACZ81_RS08645.
- H2O + Chloroacetic acid ⇌ H+ + Cl- + Glycolate in the cytosol_0. Chloroacetic acid halidohydrolase (EC 3.8.1.2, 3.8.1.3), encoded by ACZ81_RS08500 or ACZ81_RS01495.

Genes: ACZ81_RS08645, ACZ81_RS14190, ACZ81_RS08500, ACZ81_RS01495